Biosynthesis of cofactors - Amaranthus tricolor (tampala) (part 2 of 2)
KEGG pathway atri01240
Organism: Amaranthus tricolor (tampala) (Eukaryotes > Plants > Eudicots > Amaranth family)
The steps and any description are KEGG's general ones. This genome's genes are matched to them by orthology.

## Lipoic acid biosynthesis, plants and bacteria, octanoyl-ACP => dihydrolipoyl-E2/H (module M00881, complete in this genome)
2. [Lipoyl-carrier protein E2]-N6-octanoyl-L-lysine => Enzyme N6-(dihydrolipoyl)lysine. [Lipoyl-carrier protein E2]-N6-octanoyl-L-lysine + [Fe-S] cluster scaffold protein carrying a [4Fe-4S]2+ cluster + 2 S-Adenosyl-L-methionine + 2 Reduced [2Fe-2S] ferredoxin + 8 H+ <=> Enzyme N6-(dihydrolipoyl)lysine + [Fe-S] cluster scaffold protein + 2 Hydrogen sulfide + 4 Fe2+ + 2 L-Methionine + 2 5'-Deoxyadenosine + 2 Oxidized [2Fe-2S] ferredoxin (R12423, EC 2.8.1.8). Catalysed by lipoyl synthase: 130814897, 130818748, 130823478.
3. From the substrate of step 1: Octanoyl-[acp] => [Glycine cleavage system H]-N6-octanoyl-L-lysine. Octanoyl-[acp] + Glycine cleavage system H <=> [Glycine cleavage system H]-N6-octanoyl-L-lysine + Acyl-carrier protein (R12428, EC 2.3.1.181). Catalysed by lipoyl(octanoyl) transferase: 130798377; lipoyl(octanoyl) transferase 2: 130797217, 130797218, 130817402.
4. [Glycine cleavage system H]-N6-octanoyl-L-lysine => Dihydrolipoylprotein. [Glycine cleavage system H]-N6-octanoyl-L-lysine + [Fe-S] cluster scaffold protein carrying a [4Fe-4S]2+ cluster + 2 S-Adenosyl-L-methionine + 2 Reduced [2Fe-2S] ferredoxin + 8 H+ <=> Dihydrolipoylprotein + [Fe-S] cluster scaffold protein + 2 Hydrogen sulfide + 4 Fe2+ + 2 L-Methionine + 2 5'-Deoxyadenosine + 2 Oxidized [2Fe-2S] ferredoxin (R12424, EC 2.8.1.8). Catalysed by lipoyl synthase: 130814897, 130818748, 130823478.

## Glutathione biosynthesis, glutamate => glutathione (module M00118, complete in this genome)
1. L-Glutamate => gamma-L-Glutamyl-L-cysteine. ATP + L-Glutamate + L-Cysteine <=> ADP + Orthophosphate + gamma-L-Glutamyl-L-cysteine (R00894, EC 6.3.2.2). Catalysed by glutamate---cysteine ligase: 130804855.
2. gamma-L-Glutamyl-L-cysteine => Glutathione. ATP + gamma-L-Glutamyl-L-cysteine + Glycine <=> ADP + Orthophosphate + Glutathione (R00497, EC 6.3.2.3). Catalysed by glutathione synthase: 130828883.

## Plastoquinone biosynthesis, homogentisate + solanesyl-PP => plastoquinol (module M00933, complete in this genome)
1. Homogentisate + all-trans-Nonaprenyl diphosphate => 2-Methyl-6-solanyl-1,4-benzoquinol. Homogentisate + all-trans-Nonaprenyl diphosphate <=> 2-Methyl-6-solanyl-1,4-benzoquinol + Diphosphate + CO2 (R08782, EC 2.5.1.117). Catalysed by homogentisate solanesyltransferase: 130825112.
2. 2-Methyl-6-solanyl-1,4-benzoquinol => Plastoquinol-9. S-Adenosyl-L-methionine + 2-Methyl-6-solanyl-1,4-benzoquinol <=> S-Adenosyl-L-homocysteine + Plastoquinol-9 (R10709, EC 2.1.1.295). Catalysed by MPBQ/MSBQ methyltransferase: 130798551, 130800249.

## Pimeloyl-ACP biosynthesis, BioC-BioH pathway, malonyl-ACP => pimeloyl-ACP (module M00572, partly present)
1. Malonyl-[acyl-carrier protein] => Malonyl-[acp] methyl ester. Reaction R09543. No gene is listed for this step.
2. Malonyl-[acp] methyl ester => 3-Ketoglutaryl-[acp] methyl ester. Malonyl-[acp] methyl ester + Malonyl-[acyl-carrier protein] <=> 3-Ketoglutaryl-[acp] methyl ester + CO2 + Acyl-carrier protein (R10115, EC 2.3.1.179). Catalysed by 3-oxoacyl-[acyl-carrier-protein] synthase II: 130806089, 130814499, 130814944, 130823835, 130824132.
3. 3-Ketoglutaryl-[acp] methyl ester => 3-Hydroxyglutaryl-[acp] methyl ester. 3-Ketoglutaryl-[acp] methyl ester + NADPH + H+ <=> 3-Hydroxyglutaryl-[acp] methyl ester + NADP+ (R10116, EC 1.1.1.100). Catalysed by 3-oxoacyl-[acyl-carrier protein] reductase: 130821448, 130825965, 130825966.
4. 3-Hydroxyglutaryl-[acp] methyl ester => Enoylglutaryl-[acp] methyl ester. 3-Hydroxyglutaryl-[acp] methyl ester <=> Enoylglutaryl-[acp] methyl ester + H2O (R10117, EC 4.2.1.59). Catalysed by 3-hydroxyacyl-[acyl-carrier-protein] dehydratase: 130805051.
5. Enoylglutaryl-[acp] methyl ester => Glutaryl-[acp] methyl ester. Enoylglutaryl-[acp] methyl ester + NADPH + H+ <=> Glutaryl-[acp] methyl ester + NADP+ (R10118, EC 1.3.1.10). Catalysed by enoyl-[acyl-carrier protein] reductase I: 130796880, 130817400.
6. Glutaryl-[acp] methyl ester => 3-Ketopimeloyl-[acp] methyl ester. Glutaryl-[acp] methyl ester + Malonyl-[acyl-carrier protein] <=> 3-Ketopimeloyl-[acp] methyl ester + CO2 + Acyl-carrier protein (R10119, EC 2.3.1.179). Catalysed by 3-oxoacyl-[acyl-carrier-protein] synthase II: 130806089, 130814499, 130814944, 130823835, 130824132.
7. 3-Ketopimeloyl-[acp] methyl ester => 3-Hydroxypimeloyl-[acp] methyl ester. 3-Ketopimeloyl-[acp] methyl ester + NADPH + H+ <=> 3-Hydroxypimeloyl-[acp] methyl ester + NADP+ (R10120, EC 1.1.1.100). Catalysed by 3-oxoacyl-[acyl-carrier protein] reductase: 130821448, 130825965, 130825966.
8. 3-Hydroxypimeloyl-[acp] methyl ester => Enoylpimeloyl-[acp] methyl ester. 3-Hydroxypimeloyl-[acp] methyl ester <=> Enoylpimeloyl-[acp] methyl ester + H2O (R10121, EC 4.2.1.59). Catalysed by 3-hydroxyacyl-[acyl-carrier-protein] dehydratase: 130805051.
9. Enoylpimeloyl-[acp] methyl ester => Pimeloyl-[acyl-carrier protein] methyl ester. Enoylpimeloyl-[acp] methyl ester + NADPH + H+ <=> Pimeloyl-[acyl-carrier protein] methyl ester + NADP+ (R10122, EC 1.3.1.10). Catalysed by enoyl-[acyl-carrier protein] reductase I: 130796880, 130817400.
10. Pimeloyl-[acyl-carrier protein] methyl ester => Pimeloyl-[acyl-carrier protein]. Reaction R09725. No gene is listed for this step.

## Heme biosynthesis, bacteria, glutamyl-tRNA => coproporphyrin III => heme (module M00926, partly present)
1. L-Glutamyl-tRNA(Glu) => (S)-4-Amino-5-oxopentanoate. Reaction R04109 (130798980, 130811419), as in step 2 of module M00121.
2. (S)-4-Amino-5-oxopentanoate => 5-Aminolevulinate. Reaction R02272 (130799934), as in step 3 of module M00121.
3. 5-Aminolevulinate => Porphobilinogen. Reaction R00036 (130827390), as in step 4 of module M00121.
4. Porphobilinogen => Hydroxymethylbilane. Reaction R00084 (130800635, 130818849), as in step 5 of module M00121.
5. Hydroxymethylbilane => Uroporphyrinogen III. Reaction R03165 (130797240), as in step 6 of module M00121.
6. Uroporphyrinogen III => Coproporphyrinogen III. Reaction R03197 (130804276, 130816106, 130824340), as in step 7 of module M00121.
7. Coproporphyrinogen III => Coproporphyrin III. Coproporphyrinogen III + 3 Oxygen <=> Coproporphyrin III + 3 Hydrogen peroxide (R04178, EC 1.3.3.15). Catalysed by protoporphyrinogen/coproporphyrinogen III oxidase: 130798309, 130818708.
8. Coproporphyrin III => Fe-coproporphyrin III. Fe-coproporphyrin III + 2 H+ <=> Coproporphyrin III + Fe2+ (R11329, EC 4.99.1.9). Catalysed by protoporphyrin/coproporphyrin ferrochelatase: 130797710, 130824112.
9. Fe-coproporphyrin III => Heme. Reaction R11522. No gene is listed for this step.

## Siroheme biosynthesis, glutamyl-tRNA => siroheme (module M00846, partly present)
1. L-Glutamyl-tRNA(Glu) => (S)-4-Amino-5-oxopentanoate. Reaction R04109 (130798980, 130811419), as in step 2 of module M00121.
2. (S)-4-Amino-5-oxopentanoate => 5-Aminolevulinate. Reaction R02272 (130799934), as in step 3 of module M00121.
3. 5-Aminolevulinate => Porphobilinogen. Reaction R00036 (130827390), as in step 4 of module M00121.
4. Porphobilinogen => Hydroxymethylbilane. Reaction R00084 (130800635, 130818849), as in step 5 of module M00121.
5. Hydroxymethylbilane => Uroporphyrinogen III. Reaction R03165 (130797240), as in step 6 of module M00121.
6. Uroporphyrinogen III => Precorrin 2. 2 S-Adenosyl-L-methionine + Uroporphyrinogen III <=> 2 S-Adenosyl-L-homocysteine + Precorrin 2 (R03194, EC 2.1.1.107). Catalysed by uroporphyrin-III C-methyltransferase: 130810994.
7. Precorrin 2 => Sirohydrochlorin. Reaction R03947. No gene is listed for this step.
8. Sirohydrochlorin => Siroheme. Siroheme + 2 H+ <=> Fe2+ + Sirohydrochlorin (R02864, EC 4.99.1.4). Catalysed by sirohydrochlorin ferrochelatase: 130817751.

## Ubiquinone biosynthesis, eukaryotes, 4-hydroxybenzoate + polyprenyl-PP => ubiquinone (module M00128, partly present)
1. 4-Hydroxybenzoate + all-trans-Polyprenyl diphosphate => 4-Hydroxy-3-polyprenylbenzoate. all-trans-Polyprenyl diphosphate + 4-Hydroxybenzoate <=> 4-Hydroxy-3-polyprenylbenzoate + Diphosphate (R05000, EC 2.5.1.39). Catalysed by 4-hydroxybenzoate polyprenyltransferase: 130827401.
2. 4-Hydroxy-3-polyprenylbenzoate => 3,4-Dihydroxy-5-polyprenylbenzoate. 4-Hydroxy-3-polyprenylbenzoate + 2 Reduced [2Fe-2S] ferredoxin + Oxygen + 2 H+ <=> 3,4-Dihydroxy-5-polyprenylbenzoate + 2 Oxidized [2Fe-2S] ferredoxin + H2O (R08770, EC 1.14.15.45). Catalysed by 4-hydroxy-3-polyprenylbenzoate 5-hydroxylase / 2-methoxy-6-polyprenylphenol 4-hydroxylase: 130827897.
3. 3,4-Dihydroxy-5-polyprenylbenzoate => 3-Methoxy-4-hydroxy-5-polyprenylbenzoate. 3,4-Dihydroxy-5-polyprenylbenzoate + S-Adenosyl-L-methionine <=> 3-Methoxy-4-hydroxy-5-polyprenylbenzoate + S-Adenosyl-L-homocysteine (R08771, EC 2.1.1.114). Catalysed by polyprenyldihydroxybenzoate methyltransferase / 3-demethylubiquinol 3-O-methyltransferase: 130820410.
4. 3-Methoxy-4-hydroxy-5-polyprenylbenzoate => 2-Polyprenyl-6-methoxyphenol. 3-Methoxy-4-hydroxy-5-polyprenylbenzoate <=> 2-Polyprenyl-6-methoxyphenol + CO2 (R08772, EC 4.1.1.130). Catalysed by 4-hydroxy-3-methoxy-5-polyprenylbenzoate decarboxylase: 130808518, 130821402.
5. 2-Polyprenyl-6-methoxyphenol => 2-Methoxy-6-all-trans-polyprenyl-1,4-benzoquinol. 2-Polyprenyl-6-methoxyphenol + 2 Reduced [2Fe-2S] ferredoxin + Oxygen + 2 H+ <=> 2-Methoxy-6-all-trans-polyprenyl-1,4-benzoquinol + 2 Oxidized [2Fe-2S] ferredoxin + H2O (R13426, EC 1.14.15.46). Catalysed by 4-hydroxy-3-polyprenylbenzoate 5-hydroxylase / 2-methoxy-6-polyprenylphenol 4-hydroxylase: 130827897.
6. 2-Methoxy-6-all-trans-polyprenyl-1,4-benzoquinol => 5-Methoxy-2-methyl-3-(all-trans-polyprenyl)benzene-1,4-diol. S-Adenosyl-L-methionine + 2-Methoxy-6-all-trans-polyprenyl-1,4-benzoquinol <=> S-Adenosyl-L-homocysteine + 5-Methoxy-2-methyl-3-(all-trans-polyprenyl)benzene-1,4-diol (R09737, EC 2.1.1.201). Catalysed by 2-methoxy-6-polyprenyl-1,4-benzoquinol methylase: 130808946.
7. 5-Methoxy-2-methyl-3-(all-trans-polyprenyl)benzene-1,4-diol => 2-Polyprenyl-3-methyl-6-methoxy-1,4-benzoquinone. Reaction R13456. No gene is listed for this step.
8. 2-Polyprenyl-3-methyl-6-methoxy-1,4-benzoquinone => 2-Polyprenyl-3-methyl-5-hydroxy-6-methoxy-1,4-benzoquinone. Reaction R13408. No gene is listed for this step.
9. 2-Polyprenyl-3-methyl-5-hydroxy-6-methoxy-1,4-benzoquinone => Ubiquinone. 2-Polyprenyl-3-methyl-5-hydroxy-6-methoxy-1,4-benzoquinone + S-Adenosyl-L-methionine <=> Ubiquinone + S-Adenosyl-L-homocysteine (R08781, EC 2.1.1.64). Catalysed by polyprenyldihydroxybenzoate methyltransferase / 3-demethylubiquinol 3-O-methyltransferase: 130820410.

## Ascorbate biosynthesis, animals, glucose-1P => ascorbate (module M00129, partly present)
1. D-Glucose 1-phosphate => UDP-glucose. UTP + D-Glucose 1-phosphate <=> Diphosphate + UDP-glucose (R00289, EC 2.7.7.9). Catalysed by UTP--glucose-1-phosphate uridylyltransferase: 130817477.
2. UDP-glucose => UDP-glucuronate. UDP-glucose + H2O + 2 NAD+ <=> UDP-glucuronate + 2 NADH + 2 H+ (R00286, EC 1.1.1.22). Catalysed by UDPglucose 6-dehydrogenase: 130800783, 130801739, 130801848, 130801849, 130809343, 130821036.
3. UDP-glucuronate => beta-D-Glucuronoside. Reaction R01383. No gene is listed for this step.
4. beta-D-Glucuronoside => D-Glucuronate. Reaction R01478. No gene is listed for this step.
5. D-Glucuronate => L-Gulonate. L-Gulonate + NADP+ <=> D-Glucuronate + NADPH + H+ (R01481, EC 1.1.1.2). Catalysed by alcohol dehydrogenase (NADP+): 130805263.
6. L-Gulonate => L-Gulono-1,4-lactone. Reaction R02933. No gene is listed for this step.
7. L-Gulono-1,4-lactone => Ascorbate. L-Gulono-1,4-lactone + Oxygen <=> L-xylo-Hexulonolactone + Hydrogen peroxide (R03184, EC 1.1.3.8). Catalysed by L-gulonolactone oxidase: 130810541. Then: Ascorbate <=> L-xylo-Hexulonolactone (R00647). Non-enzymatic. Alternatively: L-Gulono-1,4-lactone + Oxygen <=> Ascorbate + Hydrogen peroxide (R10053, EC 1.1.3.8). Catalysed by L-gulonolactone oxidase: 130810541.

## Coenzyme A biosynthesis, pantothenate => CoA (module M00120, partly present)
1. Pantothenate => D-4'-Phosphopantothenate. Reaction R03018. No gene is listed for this step.
2. D-4'-Phosphopantothenate => (R)-4'-Phosphopantothenoyl-L-cysteine. ATP + D-4'-Phosphopantothenate + L-Cysteine <=> AMP + Diphosphate + (R)-4'-Phosphopantothenoyl-L-cysteine (R04230, EC 6.3.2.51). Catalysed by phosphopantothenate---cysteine ligase (ATP): 130810235.
3. (R)-4'-Phosphopantothenoyl-L-cysteine => Pantetheine 4'-phosphate. (R)-4'-Phosphopantothenoyl-L-cysteine <=> Pantetheine 4'-phosphate + CO2 (R03269, EC 4.1.1.36). Catalysed by phosphopantothenoylcysteine decarboxylase: 130801420, 130811759, 130818392.
4. Pantetheine 4'-phosphate => Dephospho-CoA. ATP + Pantetheine 4'-phosphate <=> Diphosphate + Dephospho-CoA (R03035, EC 2.7.7.3). Catalysed by pantetheine-phosphate adenylyltransferase: 130808771.
5. Dephospho-CoA => CoA. ATP + Dephospho-CoA <=> ADP + CoA (R00130, EC 2.7.1.24). Catalysed by dephospho-CoA kinase: 130799729.

## Pantothenate biosynthesis, valine/L-aspartate => pantothenate (module M00119, partly present)
1. L-Valine <=> 3-Methyl-2-oxobutanoic acid. L-Valine + 2-Oxoglutarate <=> 3-Methyl-2-oxobutanoic acid + L-Glutamate (R01214, EC 2.6.1.42). Catalysed by branched-chain amino acid aminotransferase: 130798111, 130807370, 130810563, 130814812.
2. 3-Methyl-2-oxobutanoic acid => 2-Dehydropantoate. 5,10-Methylenetetrahydrofolate + 3-Methyl-2-oxobutanoic acid + H2O <=> Tetrahydrofolate + 2-Dehydropantoate (R01226, EC 2.1.2.11). Catalysed by 3-methyl-2-oxobutanoate hydroxymethyltransferase: 130811367.
3. 2-Dehydropantoate => (R)-Pantoate. Reaction R02472. No gene is listed for this step.
4. New starting compound: L-Aspartate => beta-Alanine. Reaction R00489. No gene is listed for this step.
5. (R)-Pantoate + beta-Alanine => Pantothenate. ATP + (R)-Pantoate + beta-Alanine <=> AMP + Diphosphate + Pantothenate (R02473, EC 6.3.2.1). Catalysed by pantoate--beta-alanine ligase: 130813146.

## C1-unit interconversion, prokaryotes (module M00140, partly present)
1. Tetrahydrofolate => 5,10-Methylenetetrahydrofolate. 5,10-Methylenetetrahydrofolate + Glycine + H2O <=> Tetrahydrofolate + L-Serine (R00945, EC 2.1.2.1). Catalysed by glycine hydroxymethyltransferase: 130804328, 130807399, 130808964, 130811561, 130814629, 130820661, 130821133, 130825852.
2. 5,10-Methylenetetrahydrofolate <=> 5,10-Methenyltetrahydrofolate. Reaction R01220. No gene is listed for this step.
3. 5,10-Methenyltetrahydrofolate <=> 10-Formyltetrahydrofolate. Reaction R01655. No gene is listed for this step.
4. 10-Formyltetrahydrofolate => Tetrahydrofolate. Tetrahydrofolate + Formate + ATP <=> ADP + Orthophosphate + 10-Formyltetrahydrofolate (R00943, EC 6.3.4.3). Catalysed by formate--tetrahydrofolate ligase: 130817393.

## Further reactions
  2-Oxo-3-hydroxy-4-phosphobutanoate <=> O-Phospho-4-hydroxy-L-threonine. O-Phospho-4-hydroxy-L-threonine + 2-Oxoglutarate <=> 2-Oxo-3-hydroxy-4-phosphobutanoate + L-Glutamate (R05085, EC 2.6.1.52). Catalysed by phosphoserine aminotransferase: 130824321.
  Pyridoxine phosphate => Pyridoxal phosphate. Pyridoxine phosphate + Oxygen <=> Hydrogen peroxide + Pyridoxal phosphate (R00278, EC 1.4.3.5). Catalysed by pyridoxamine 5'-phosphate oxidase: 130809643.
  L-Glutamine => Carbamoyl phosphate. 2 ATP + L-Glutamine + HCO3- + H2O <=> 2 ADP + Orthophosphate + L-Glutamate + Carbamoyl phosphate (R00575, EC 6.3.5.5). Catalysed by carbamoyl-phosphate synthase large subunit: 130810359; carbamoyl-phosphate synthase small subunit: 130827124.
  Carbamoyl phosphate => N-Carbamoyl-L-aspartate. Carbamoyl phosphate + L-Aspartate <=> Orthophosphate + N-Carbamoyl-L-aspartate (R01397, EC 2.1.3.2). Catalysed by aspartate carbamoyltransferase catalytic subunit: 130808124.
  N-Carbamoyl-L-aspartate => (S)-Dihydroorotate. (S)-Dihydroorotate + H2O <=> N-Carbamoyl-L-aspartate (R01993, EC 3.5.2.3). Catalysed by dihydroorotase: 130797939, 130799864.
  (S)-Dihydroorotate => Orotate. (S)-Dihydroorotate + Quinone <=> Orotate + Hydroquinone (R01868, EC 1.3.5.2). Catalysed by dihydroorotate dehydrogenase: 130812705, 130827655.
  Orotate + 5-Phospho-alpha-D-ribose 1-diphosphate => Orotidine 5'-phosphate. Orotidine 5'-phosphate + Diphosphate <=> Orotate + 5-Phospho-alpha-D-ribose 1-diphosphate (R01870, EC 2.4.2.10). Catalysed by uridine monophosphate synthetase: 130800619, 130804253.
  Orotidine 5'-phosphate => UMP. Orotidine 5'-phosphate <=> UMP + CO2 (R00965, EC 4.1.1.23). Catalysed by uridine monophosphate synthetase: 130800619, 130804253.
  3-Aminopropanal => beta-Alanine. 3-Aminopropanal + NAD+ + H2O <=> beta-Alanine + NADH + H+ (R00904, EC 1.2.1.3). Catalysed by aldehyde dehydrogenase (NAD+): 130800133, 130807550, 130807561, 130810381, 130820295, 130828166, 130828910.
  8-Amino-7-(carboxyamino)nonanoate => Dethiobiotin. 8-Amino-7-(carboxyamino)nonanoate + ATP <=> Dethiobiotin + ADP + Orthophosphate (R12934, EC 6.3.3.3). Catalysed by bifunctional dethiobiotin synthetase / spermidine---8-amino-7-oxononanoate transaminase: 130814688.
  D-Ribose 5-phosphate + D-Glyceraldehyde 3-phosphate + L-Glutamine => Pyridoxal phosphate. D-Ribose 5-phosphate + D-Glyceraldehyde 3-phosphate + L-Glutamine <=> Pyridoxal phosphate + L-Glutamate + 3 H2O + Orthophosphate (R10089, EC 4.3.3.6). Catalysed by pyridoxal 5'-phosphate synthase pdxS subunit: 130813980, 130814253, 130827280; pyridoxal 5'-phosphate synthase pdxT subunit: 130806004.
  Chorismate => 4-Amino-4-deoxychorismate. Chorismate + L-Glutamine <=> 4-Amino-4-deoxychorismate + L-Glutamate (R01716, EC 2.6.1.85). Catalysed by para-aminobenzoate synthetase: 130800784.
  Phylloquinone => Phylloquinol. Phylloquinone + NADH + H+ <=> Phylloquinol + NAD+ (R03816, EC 1.6.5.2). Catalysed by NAD(P)H dehydrogenase (quinone): 130807274, 130814996, 130818078, 130820491, 130826863.
  Heme => Heme O. Heme + H2O + trans,trans-Farnesyl diphosphate <=> Heme O + Diphosphate (R07411, EC 2.5.1.141). Catalysed by heme o synthase: 130828353.
  Heme O => Heme A. Heme O + H2O + 2 Acceptor <=> Heme A + 2 Reduced acceptor (R07412, EC 1.17.99.9). Catalysed by heme a synthase: 130818852.
  GTP => 7,8-Dihydroneopterin 3'-triphosphate. GTP + H2O <=> 7,8-Dihydroneopterin 3'-triphosphate + Formate (R00424, EC 3.5.4.16). Catalysed by GTP cyclohydrolase IA: 130813043, 130813083.
  4-Methyl-5-(2-phosphooxyethyl)thiazole + 4-Amino-5-hydroxymethyl-2-methylpyrimidine diphosphate => Thiamin monophosphate. 4-Amino-5-hydroxymethyl-2-methylpyrimidine diphosphate + 4-Methyl-5-(2-phosphooxyethyl)thiazole <=> Diphosphate + Thiamin monophosphate (R03223, EC 2.5.1.3). Catalysed by hydroxymethylpyrimidine kinase / phosphomethylpyrimidine kinase / thiamine-phosphate diphosphorylase: 130808197.
  Menaquinone => Menaquinol. Menaquinone + H+ + NADH <=> Menaquinol + NAD+ (R02964, EC 1.6.5.2). Catalysed by NAD(P)H dehydrogenase (quinone): 130807274, 130814996, 130818078, 130820491, 130826863.
  NAD+ => NADP+. ATP + NAD+ <=> ADP + NADP+ (R00104, EC 2.7.1.23). Catalysed by NAD+ kinase: 130810524, 130817966, 130828154.
  Dihydrofolate <=> Folate. Dihydrofolate + NAD+ <=> Folate + NADH + H+ (R02235, EC 1.5.1.3). Catalysed by dihydrofolate reductase / thymidylate synthase: 130809792, 130815602.
  Folate => Tetrahydrofolate. Tetrahydrofolate + 2 NAD+ <=> Folate + 2 NADH + 2 H+ (R00937, EC 1.5.1.3). Catalysed by dihydrofolate reductase / thymidylate synthase: 130809792, 130815602.
  Tetrahydrofolate <=> THF-L-glutamate. ATP + Tetrahydrofolate + L-Glutamate <=> ADP + Orthophosphate + THF-L-glutamate (R00942, EC 6.3.2.17). Catalysed by folylpolyglutamate synthase: 130802964, 130803584, 130826333.
  Folate => Tetrahydrofolate. Tetrahydrofolate + 2 NADP+ <=> Folate + 2 NADPH + 2 H+ (R00940, EC 1.5.1.3). Catalysed by dihydrofolate reductase / thymidylate synthase: 130809792, 130815602.
  Dihydrofolate <=> Folate. Dihydrofolate + NADP+ <=> Folate + NADPH + H+ (R02236, EC 1.5.1.3). Catalysed by dihydrofolate reductase / thymidylate synthase: 130809792, 130815602.
  UDP-glucuronate <=> UDP-D-galacturonate (R01385, EC 5.1.3.6). Catalysed by UDP-glucuronate 4-epimerase: 130804313, 130810570, 130815520, 130824128, 130825493.
  4-Amino-5-hydroxymethyl-2-methylpyrimidine => 4-Amino-2-methyl-5-(phosphooxymethyl)pyrimidine. ATP + 4-Amino-5-hydroxymethyl-2-methylpyrimidine <=> ADP + 4-Amino-2-methyl-5-(phosphooxymethyl)pyrimidine (R03471, EC 2.7.1.49). Catalysed by hydroxymethylpyrimidine kinase / phosphomethylpyrimidine kinase / thiamine-phosphate diphosphorylase: 130808197.
  5-(2-Hydroxyethyl)-4-methylthiazole => 4-Methyl-5-(2-phosphooxyethyl)thiazole. ATP + 5-(2-Hydroxyethyl)-4-methylthiazole <=> ADP + 4-Methyl-5-(2-phosphooxyethyl)thiazole (R04448, EC 2.7.1.50). Catalysed by hydroxyethylthiazole kinase: 130818164.
  Enzyme N6-(dihydrolipoyl)lysine <=> Enzyme N6-(lipoyl)lysine. Enzyme N6-(dihydrolipoyl)lysine + NAD+ <=> Enzyme N6-(lipoyl)lysine + NADH + H+ (R07618, EC 1.8.1.4). Catalysed by dihydrolipoyl dehydrogenase: 130804390, 130804408, 130811506.
  Pyridoxal <=> Pyridoxal phosphate. Pyridoxal phosphate + H2O <=> Pyridoxal + Orthophosphate (R00173, EC 3.1.3.74). Catalysed by pyridoxal phosphate phosphatase PHOSPHO2: 130800601, 130800627, 130801730, 130806914, 130813437, 130815493.
  Pyridoxal <=> Pyridoxal phosphate. ATP + Pyridoxal <=> ADP + Pyridoxal phosphate (R00174, EC 2.7.1.35). Catalysed by pyridoxine kinase: 130802240, 130804318.
  L-Methionine => S-Adenosyl-L-methionine. Orthophosphate + Diphosphate + S-Adenosyl-L-methionine <=> ATP + L-Methionine + H2O (R00177, EC 2.5.1.6). Catalysed by S-adenosylmethionine synthetase: 130798695, 130800311, 130817830.
  Nicotinamide => Nicotinate. Nicotinamide + H2O <=> Nicotinate + Ammonia (R01268, EC 3.5.1.19). Catalysed by nicotinamidase: 130809276.
  Nicotinate => Nicotinate D-ribonucleotide. Nicotinate D-ribonucleotide + Diphosphate + ADP + Orthophosphate <=> Nicotinate + 5-Phospho-alpha-D-ribose 1-diphosphate + ATP + H2O + H+ (R01724, EC 6.3.4.21). Catalysed by nicotinate phosphoribosyltransferase: 130823170.
  Pyridoxine <=> Pyridoxine phosphate. ATP + Pyridoxine <=> ADP + Pyridoxine phosphate (R01909, EC 2.7.1.35). Catalysed by pyridoxine kinase: 130802240, 130804318.
  Pyridoxine <=> Pyridoxine phosphate. Pyridoxine + Orthophosphate <=> Pyridoxine phosphate + H2O (R01911, EC 3.1.3.74). Catalysed by pyridoxal phosphate phosphatase PHOSPHO2: 130800601, 130800627, 130801730, 130806914, 130813437, 130815493.
  3-(4-Hydroxyphenyl)pyruvate => Homogentisate. 3-(4-Hydroxyphenyl)pyruvate + Oxygen <=> Homogentisate + CO2 (R02521, EC 1.13.11.27). Catalysed by 4-hydroxyphenylpyruvate dioxygenase: 130800400, 130802891.
  L-Cysteine => [Enzyme]-S-sulfanylcysteine. [Enzyme]-cysteine + L-Cysteine <=> [Enzyme]-S-sulfanylcysteine + L-Alanine (R07460, EC 2.8.1.7). Catalysed by cysteine desulfurase: 130807361.
  THF-polyglutamate <=> THF-polyglutamate. ATP + THF-polyglutamate(n) + L-Glutamate <=> ADP + Orthophosphate + THF-polyglutamate(n+1) (R04241, EC 6.3.2.17). Catalysed by folylpolyglutamate synthase: 130802964, 130803584, 130826333.
  THF-polyglutamate => Tetrahydrofolate. THF-polyglutamate + (n-1) H2O <=> Tetrahydrofolate + (n-1) L-Glutamate (R04242, EC 3.4.19.9). Catalysed by gamma-glutamyl hydrolase: 130817708.

## Modules complete in this genome
  Tocopherol/tocotorienol biosynthesis, homogentisate + phytyl/geranylgeranyl-PP => tocopherol/tocotorienol (M00112)
  Riboflavin biosynthesis, plants and bacteria, GTP => riboflavin/FMN/FAD (M00125)
  Tetrahydrofolate biosynthesis, GTP => THF (M00126)
  Adenine ribonucleotide biosynthesis, IMP => ADP,ATP (M00049)
  Pyrimidine ribonucleotide biosynthesis, UMP => UDP/UTP,CDP/CTP (M00052)
  Ascorbate biosynthesis, plants, fructose-6P => ascorbate (M00114)
  NAD biosynthesis, aspartate => quinolinate => NAD (M00115)
  Glutathione biosynthesis, glutamate => glutathione (M00118)
  Heme biosynthesis, plants and bacteria, glutamate => heme (M00121)
  Biotin biosynthesis, pimeloyl-ACP/CoA => biotin (M00123)
  Lipoic acid biosynthesis, plants and bacteria, octanoyl-ACP => dihydrolipoyl-E2/H (M00881)
  Lipoic acid biosynthesis, eukaryotes, octanoyl-ACP => dihydrolipoyl-H (M00882)
  Molybdenum cofactor biosynthesis, GTP => molybdenum cofactor (M00880)
  Phylloquinone biosynthesis, chorismate (+ phytyl-PP) => phylloquinol (M00932)
  Plastoquinone biosynthesis, homogentisate + solanesyl-PP => plastoquinol (M00933)
  Pyridoxal phosphate biosynthesis, R5P + glyceraldehyde-3P + glutamine => pyridoxal-P (M00916)
  Thiamine biosynthesis, plants, AIR (+ NAD+) => TMP/thiamine/TPP (M00897)
